Primary bile acid biosynthesis in Firmicutes bacterium CAG:646 (metagenomic species pangenome msp_0625)
Subsystem of Gut microbiome atlas model msp_0625, a genome-scale metabolic model of Firmicutes bacterium CAG:646 (metagenomic species pangenome msp_0625). It holds 4 reactions.
The model file names no subsystems; reactions are grouped by the subsystem or pathway that their identifiers have in BiGG, VMH, KEGG or MetaCyc, so a group may be only a fragment of its pathway.

1. Taurocholate amidohydrolase, EC 3.5.1.24
   H2O + Taurocholate <-> Taurine + Cholate  (cytosol)

2. chenodeoxycholoyltaurine amidohydrolase, EC 3.5.1.24, 3.5.1.74
   H2O + Taurochenodeoxycholate <-> Taurine + Chenodiol  (cytosol)

3. Glycochenodeoxycholate amidohydrolase, EC 3.5.1.24
   H2O + Glycochenodeoxycholate <-> Glycine + Chenodiol  (cytosol)

4. Glycocholate amidohydrolase, EC 3.5.1.24
   H2O + Glycocholate <-> Glycine + Cholate  (cytosol)